AGORA2 Enterococcus faecalis TX0104: Reactions with no subsystem
Organism: Enterococcus faecalis TX0104
10 reactions and 14 genes.

- ADP [cytosol] + 4 H+ [extracellular space] + phosphate [cytosol] -> ATP [cytosol] + H2O [cytosol] + 3 H+ [cytosol]. ATP synthase (four protons for one ATP) (EC 3.6.3.14), encoded by 491074.3.peg.825 and 491074.3.peg.826 and 491074.3.peg.827 and 491074.3.peg.828 and 491074.3.peg.829 and 491074.3.peg.830 and 491074.3.peg.831 and 491074.3.peg.832. MetaNetX MNXR81785.
- 2 H+ [cytosol] + 0.5 O2 [cytosol] + Ubiquinol-8 [cytosol] -> H2O [cytosol] + 2 H+ [extracellular space] + Ubiquinone-8 [cytosol]. cytochrome oxidase bd (ubiquinol-8: 2 protons) (EC 1.10.3.14), encoded by 491074.3.2506.peg or 491074.3.2507.peg. MetaNetX MNXR55178.
- Hydrogen [cytosol] + 2 H+ [cytosol] + Ubiquinone-8 [cytosol] -> 2 H+ [extracellular space] + Ubiquinol-8 [cytosol]. hydrogenase (ubiquinone-8: 2 protons) (EC 1.12.99.6), encoded by 491074.3.peg.2507. MetaNetX MNXR69266.
- H+ + NADH + Ubiquinone-8 -> NAD+ + Ubiquinol-8 in the cytosol. NADH dehydrogenase (ubiquinone-8 ) (EC 1.6.5.3), encoded by 491074.3.peg.2429 or 491074.3.peg.2439 or 491074.3.peg.2501. MetaNetX MNXR83430.
- 0.020024 acyl carrier protein + 0.016391 Peptidoglycan polymer (n subunits) + 0.31096 L-alanine + 0.020024 S-Adenosyl-L-methionine + 0.22477 L-arginine + 0.17239 L-asparagine + 0.17239 L-aspartate + 40.0531 ATP + 0.020024 calcium(2+) + 0.020024 Chloride + 0.020024 CoA + 0.020024 Co2+ + 0.040362 CTP + 0.020024 Cu2+ + 0.066193 L-cysteine + 0.0098522 dATP + 0.0098522 dCTP + 0.0098522 dGTP + DNA replication + 0.0098522 dTTP + 0.020024 FAD + 0.020024 Fe2+ + 0.020024 Fe3+ + 0.30335 L-glutamine + 0.30335 L-glutamate + 0.47573 Glycine + 0.065512 GTP + 35.2379 H2O + 0.095242 L-histidine + 0.3143 L-isoleucine + 0.020024 potassium + 0.40383 L-leucine + 0.37621 L-lysine + 0.13191 L-methionine + 0.020024 magnesium + 0.020024 Mn2+ + 0.020024 NAD+ + 0.020024 NADP+ + 0.20477 L-phenylalanine + 0.18715 L-proline + Protein biosynthesis + 0.020024 Pyridoxal 5-phosphate + 0.020024 Riboflavin + RNA transcription + 0.25191 L-serine + 0.020024 sulfate + 0.016391 minor teichoic acid (acetylgalactosamine glucose phosphate, n=30) + 0.001806 teichuronic acid (GlcA + GalNac, 45 repeating unit) + 0.21715 L-threonine + 0.063336 L-tryptophan + 0.12905 L-tyrosine + 0.016391 Undecaprenyl diphosphate + 0.001806 UDP-D-glucuronate + 0.043607 UTP + 0.35763 L-valine + 0.020024 Zinc -> 0.016391 Peptidoglycan polymer (n-1 subunits) + 40 ADP + 0.020024 apoprotein + Produced biomass + 40 H+ + 39.98 phosphate + 0.16341 Diphosphate in the cytosol. biomass524, no gene assigned.
- 2 H+ [cytosol] + Menaquinol 8 [cytosol] + 0.5 O2 [cytosol] -> H2O [cytosol] + 2 H+ [extracellular space] + Menaquinone 8 [cytosol]. cytochrome oxidase bd (menaquinol-8: 2 protons) (EC 1.10.3.12), encoded by 491074.3.2506.peg or 491074.3.2507.peg. MetaNetX MNXR68616.
- H+ + Menaquinone 8 + NADH -> Menaquinol 8 + NAD+ in the cytosol. NADH dehydrogenase (menaquinone-8 & 0 protons) (EC 1.6.5.3), encoded by 491074.3.peg.2429 or 491074.3.peg.2439 or 491074.3.peg.2501. MetaNetX MNXR83428.
- H+ + Menaquinol 8 + Trimethylamine N-oxide -> H2O + Menaquinone 8 + trimethylamine in the cytosol. Trimethylamine N-oxide reductase (menaquinol 8) (EC 1.6.6.9), no gene assigned. MetaNetX MNXR26708.
- 2-Demethylmenaquinone 8 + H+ + NADH -> 2-Demethylmenaquinol 8 + NAD+ in the cytosol. NADH dehydrogenase (demethylmenaquinone-8 & 0 protons) (EC 1.6.5.3), encoded by 491074.3.peg.2429 or 491074.3.peg.2439 or 491074.3.peg.2501. MetaNetX MNXR26765.
- 2-Demethylmenaquinol 8 + H+ + Trimethylamine N-oxide -> 2-Demethylmenaquinone 8 + H2O + trimethylamine in the cytosol. Trimethylamine N-oxide reductase (demethylmenaquinol 8) (EC 1.6.6.9), no gene assigned. MetaNetX MNXR26771.

Genes: 491074.3.peg.825, 491074.3.peg.826, 491074.3.peg.827, 491074.3.peg.828, 491074.3.peg.829, 491074.3.peg.830, 491074.3.peg.831, 491074.3.peg.832, 491074.3.2506.peg, 491074.3.2507.peg, 491074.3.peg.2507, 491074.3.peg.2429, 491074.3.peg.2439, 491074.3.peg.2501